Bifidobacterium longum DJO10A (maitevs/proyecto_redes): Alanine and Aspartate Metabolism
Organism: Bifidobacterium longum DJO10A
6 reactions and 11 genes.
The model file names no subsystems; reactions are grouped by the subsystem or pathway that their identifiers have in BiGG, VMH, KEGG or MetaCyc, so a group may be only a fragment of its pathway.

reaction | equation | compartment | EC | gene rule | PMID
ASNS1: Asparagine Synthase (Glutamine-Hydrolysing) | L-aspartate + ATP-energy + L-glutamine + H2O => AMP + L-asparagine + L-glutamate + H+ + Diphosphate | cytosol | 6.3.5.4 | - | -
ASPTA: Aspartate Transaminase | 2-Oxoglutarate + L-aspartate <=> L-glutamate + Oxaloacetate | cytosol | 2.6.1.1 | 6666666_58915_peg_1473 or 205913_11_peg_1117 or 6666666_58915_peg_1678 or 6666666_58915_peg_550 or 6666666_58915_peg_464 | -
ALAR: Alanine Racemase | L-alanine <=> D-alanine | cytosol | 5.1.1.1 | 205913_11_peg_901 | -
ALAALA: D-alanine--D-alanine ligase (EC 6.3.2.4) | 2 D-alanine + ATP-energy => ADP + D-Alanyl-D-alanine + H+ + phosphate | cytosol | - | 6666666_58915_peg_1150 | -
ASPT: L-aspartase | L-aspartate => Fumarate + Ammonium | cytosol | 4.3.1.1 | (6666666_58915_peg_1328 and 6666666_58915_peg_1327) or 6666666_58915_peg_1143 | -
ASPO1: L-aspartate oxidase | L-aspartate + H2O + O2 => Hydrogen peroxide + Ammonium + Oxaloacetate | cytosol | 1.4.3.16, 1.4.3.2 | 6666666_58915_peg_270 | -

Genes: 6666666_58915_peg_1150, 205913_11_peg_901, 6666666_58915_peg_1328, 6666666_58915_peg_1327, 6666666_58915_peg_1143, 6666666_58915_peg_1473, 205913_11_peg_1117, 6666666_58915_peg_1678, 6666666_58915_peg_550, 6666666_58915_peg_464, 6666666_58915_peg_270